One subsystem of AGORA2 Enterococcus faecalis UAA907, a genome-scale metabolic model of Enterococcus faecalis UAA907, version 2.01: 15 reactions and 19 genes.

1. 5-deoxyadenosine nuclosidase
   5-Deoxyadenosine + H2O -> 5-deoxyribose + Adenine  (cytosol)

2. Adenosylmethionine Decarboxylase, EC 4.1.1.50
   S-Adenosyl-L-methionine + H+ -> S-Adenosylmethioninamine + CO2  (cytosol)

3. Agmantine deiminase, EC 3.5.3.12
   agmatinium(2+) + H2O -> N-Carbamoylputrescine + Ammonium  (cytosol)
   Genes: SCS_RS06135

4. Arginine deiminase, EC 3.5.3.6
   L-arginine + H2O -> L-citrulline + Ammonium  (cytosol)
   Genes: SCS_RS04195

5. Carbamate kinase, EC 2.7.2.2
   ATP + CO2 + Ammonium <-> ADP + Carbamoyl phosphate + 2 H+  (cytosol)
   Genes: SCS_RS04205 or SCS_RS05120 or SCS_RS06140 or SCS_RS14415

6. L-Erythro-4-Hydroxyglutamate:2-Oxoglutarate Aminotransferase, EC 2.6.1.1
   2-Oxoglutarate + erythro-4-hydroxy-L-glutamate(1-) -> 4-hydroxy-2-oxoglutarate(2-) + L-glutamate  (cytosol)
   Genes: SCS_RS13680 or SCS_RS04250 or SCS_RS06805

7. 2-dehydro-3-deoxy-phosphogluconate aldolase, EC 4.1.2.14
   4-hydroxy-2-oxoglutarate(2-) <-> glyoxylate + Pyruvate  (cytosol)
   Genes: (SCS_RS05295 or SCS_RS16700) and (SCS_RS16700 or SCS_RS05295)

8. glutamate 5-kinase, EC 2.7.2.11
   ATP + L-glutamate -> ADP + L-Glutamate 5-phosphate  (cytosol)
   Genes: 1157376.3.100.peg

9. Glutamate-5-semialdehyde dehydrogenase, reversible, EC 1.2.1.41
   L-Glutamate 5-phosphate + H+ + NADPH <-> L-Glutamate 5-semialdehyde + NADP+ + phosphate  (cytosol)
   Genes: 1157376.3.99.peg

10. ornithine transacetylase, EC 2.3.1.35
   N(2)-acetyl-L-ornithine + L-glutamate <-> N-acetyl-L-glutamate(2-) + Ornithine  (cytosol)
   Genes: 1157376.3.2179_17.peg or 1157376.3.2665_17.peg

11. ornithine cyclodeaminase, EC 4.3.1.12
   Ornithine -> Ammonium + L-proline  (cytosol)
   Genes: 1157376.3.171.peg

12. L-ProlineNADP+ 5-oxidoreductase, EC 1.5.1.2
   NADP+ + L-proline <-> 1-Pyrroline-5-carboxylate + 2 H+ + NADPH  (cytosol)
   Genes: SCS_RS07165 or SCS_RS13880

13. L-ProlineNAD+ 5-Oxidoreductase, EC 1.5.1.2, 1.5.99.8
   NAD+ + L-proline -> 1-Pyrroline-5-carboxylate + 2 H+ + NADH  (cytosol)
   Genes: SCS_RS13880 or SCS_RS07165

14. ornithine transaminase, EC 2.6.1.13
   2-Oxoglutarate + Ornithine -> L-Glutamate 5-semialdehyde + L-glutamate  (cytosol)

15. methylthioadenosine nucleosidase, EC 3.2.2.16
   5-Methylthioadenosine + H2O -> 5-Methylthio-D-ribose + Adenine  (cytosol)
   Genes: SCS_RS14960 and SCS_RS14960

Subsystem: Arginine and proline metabolism